One subsystem of Path2Models BMID000000142664, a genome-scale metabolic model of Chlamydia trachomatis F/SW5: 3 reactions and 5 genes.
The model assigns no subsystems; reactions are grouped by the KEGG pathway of their KEGG reaction, so a group may be only a fragment of its pathway. Arrows are two-way because the pipeline did not curate directions.

- L-cysteine zwitterion + [Enzyme]-cysteine ⇌ L-alanine zwitterion + [Enzyme]-S-sulfanylcysteine in the intracellular. L-cysteine:[ThiI] sulfurtransferase (EC 2.8.1.7), encoded by FSW5_2601 or FSW5_6991 or FSW5_7331.
- H(+) + pyruvate + D-glyceraldehyde 3-phosphate ⇌ CO(2) + 1-deoxy-D-xylulose 5-phosphate(2-) in the intracellular. 1-Deoxy-D-xylulose-5-phosphate pyruvate-lyase (carboxylating) (EC 2.2.1.7), encoded by FSW5_3351 or MetaCyc_GJU4_350_MONOMER.
- 2-(2-carboxy-4-methylthiazol-5-yl)ethyl phosphate ⇌ (R,Z)- 2-(2-carboxy-4-methylthiazol-5(2H)-ylidene)ethyl phosphate in the intracellular. 2-(2-carboxy-4-methylthiazol-5-yl)ethyl phosphate isomerase (EC 5.3.99.10), no gene assigned.

Genes: FSW5_2601, FSW5_6991, FSW5_7331, FSW5_3351, MetaCyc_GJU4_350_MONOMER

Subsystem: Thiamine metabolism